Flavonoid, isoflavonoid, and polyphenol metabolism in Streptococcus agalactiae FSL S3 001
Subsystem of AGORA2 Streptococcus agalactiae FSL S3 001, a genome-scale metabolic model of Streptococcus agalactiae FSL S3 001, version 2.01. It holds 16 reactions and 12 genes.

- S-Adenosyl-L-methionine + zymosterol <=> S-Adenosyl-L-homocysteine + Fecosterol + proton in the cytosol. S-Adenosyl-L-methionine:zymosterol C-methyltransferase, encoded by SAG0047_RS116970 or WP_000158597.1.
- S-Adenosyl-L-methionine + Cycloartenol <=> 24-Methylenecycloartanol + S-Adenosyl-L-homocysteine + proton in the cytosol. S-Adenosyl-L-methionine: Cycloartenol Methyltransferase, encoded by WP_000158597.1 or SAG0047_RS116970.
- S-Adenosyl-L-methionine + Apigenin <=> Acacetin + S-Adenosyl-L-homocysteine + proton in the cytosol. S-Adenosyl-L-methionine:5,7,4-trihydroxyflavone 4-O-methyltransferase, encoded by SAG0047_RS114900 or WP_000244914.1.
- Caffeoyl-CoA + Pelargonidin 3,5-di-beta-D-glucoside <=> Coenzyme A + proton + Pelargonidin 3-glucoside 5-caffeoylglucoside in the cytosol. hydroxycinnamoyl-CoA:anthocyanidin 3,5-diglucoside 5-O-glucoside-6-O-hydroxycinnamoyltransferase, encoded by SAG0047_RS115920.
- Caffeoyl-CoA + Delphinidin 3,5-diglucoside <=> Coenzyme A + Delphinidin 3-glucoside 5-caffoyl-glucoside + proton in the cytosol. hydroxycinnamoyl-CoA:anthocyanidin 3,5-diglucoside 5-O-glucoside-6-O-hydroxycinnamoyltransferase, encoded by SAG0047_RS115920.
- 4-coumaroyl-CoA(4-) + Pelargonidin 3,5-di-beta-D-glucoside <=> Pelargonidin 3-O-beta-D-glucoside 5-O-(6-coumaroyl-beta-D-glucoside) + Coenzyme A in the cytosol. hydroxycinnamoyl-CoA:anthocyanidin 3,5-diglucoside 5-O-glucoside-6-O-hydroxycinnamoyltransferase, encoded by SAG0047_RS115920.
- 4-coumaroyl-CoA(4-) + Delphinidin 3,5-diglucoside <=> Delphinidin 3-O-beta-D-glucoside 5-O-(6-coumaroyl-beta-D-glucoside) + Coenzyme A in the cytosol. hydroxycinnamoyl-CoA:anthocyanidin 3,5-diglucoside 5-O-glucoside-6-O-hydroxycinnamoyltransferase, encoded by SAG0047_RS115920.
- Caffeoyl-CoA + Cyanin <=> Cyanidin 3-glucoside 5-caffeoylglucoside + Coenzyme A + proton in the cytosol. hydroxycinnamoyl-CoA:anthocyanidin 3,5-diglucoside 5-O-glucoside-6-O-hydroxycinnamoyltransferase, encoded by SAG0047_RS115920.
- 4-coumaroyl-CoA(4-) + Cyanin <=> Cyanidin 3-O-beta-D-glucoside 5-O-(6-coumaroyl-beta-D-glucoside) + Coenzyme A in the cytosol. hydroxycinnamoyl-CoA:anthocyanidin 3,5-diglucoside 5-O-glucoside-6-O-hydroxycinnamoyltransferase, encoded by SAG0047_RS115920.
- Nicotinamide adenine dinucleotide + (R)-Mandelate <=> Benzoylformate + proton + Nicotinamide adenine dinucleotide - reduced in the cytosol. (R)-mandelate:NAD+ 2-oxidoreductase, encoded by WP_000542448.1 or SAG0047_RS111425.
- Water + Nicotinamide adenine dinucleotide + (R)-(+)-Citronellal <=> Citronellate + 2 proton + Nicotinamide adenine dinucleotide - reduced in the cytosol. (R)-(+)-Citronellal:NAD+ Oxidoreductase, encoded by WP_000542448.1 or SAG0047_RS111425.
- Water + Nicotinamide adenine dinucleotide + (S)-3,7-Dimethyloct-6-enal <=> Citronellate + 2 proton + Nicotinamide adenine dinucleotide - reduced in the cytosol. (S)-(-)-Citronellal:NAD+ Oxidoreductase, encoded by WP_000542448.1 or SAG0047_RS111425.
- Nicotinamide adenine dinucleotide phosphate + Thiomorpholine 3-carboxylate <=> 3,4-Dehydrothiomorpholine-3-carboxylate + proton + Nicotinamide adenine dinucleotide phosphate - reduced in the cytosol. thiomorpholine-3-carboxylate:NADP+ 5,6-oxidoreductase, encoded by QOR44_RS05405 [WP_000766628.1] or WP_000673645.1.
- Nicotinamide adenine dinucleotide + Thiomorpholine 3-carboxylate <=> 3,4-Dehydrothiomorpholine-3-carboxylate + proton + Nicotinamide adenine dinucleotide - reduced in the cytosol. thiomorpholine-3-carboxylate:NAD+ 5,6-oxidoreductase, encoded by QOR44_RS05405 [WP_000766628.1] or WP_000673645.1.
- Violaxanthin <=> Neoxanthin in the cytosol. violaxanthin-neoxanthin isomerase (epoxide-opening), encoded by WP_000675284.1 or WP_000049272.1 or SAG0047_RS120140.
- 9-cis-Neoxanthin <=> 9-cis-Violaxanthin in the cytosol. violaxanthin-neoxanthin isomerase (epoxide-opening), encoded by WP_000675284.1 or WP_000049272.1 or SAG0047_RS120140.